Inositol phosphate metabolism in an organism or community that the file does not name
Subsystem of 892_or_mb1_mdr_rdr_dp_mb2_lib_bz_fix (JorgeAEP/JorgeEspejel_MasterThesis), a genome-scale metabolic model of an organism or community that the file does not name. It holds 3 reactions and 3 genes.
The model file names no subsystems; reactions are grouped by the subsystem or pathway that their identifiers have in BiGG, VMH, KEGG or MetaCyc, so a group may be only a fragment of its pathway.

reaction | equation | compartment | EC | gene rule | PMID
MI1PS: Myo Inositol 1 phosphate synthase | D-Glucose 6-phosphate → 1D-myo-Inositol 1-phosphate | cytosol | 5.5.1.4 | OIDAAP_02612 or OIDAAP_04051 | -
MI3PS: 1D-myo-inositol-3-phosphate lyase (isomerizing) | D-Glucose 6-phosphate ⇌ 1D-myo-Inositol 3-phosphate | cytosol | 5.5.1.4 | - | -
MI3PP: 1D-myo-Inositol 3-phosphate phosphohydrolase | H2O + 1D-myo-Inositol 3-phosphate → Myo-Inositol + Phosphate | cytosol | 3.1.3.25 | OIDAAP_02453 | -

Genes: OIDAAP_02612, OIDAAP_04051, OIDAAP_02453